Folate biosynthesis in Limosilactobacillus reuteri
Subsystem of Lactobacillus reuteri strain 482_54 (Tjmoutinho/Lactobacillus), a genome-scale metabolic model of Limosilactobacillus reuteri. It holds 10 reactions and 6 genes.
The model file names no subsystems; reactions are grouped by the subsystem or pathway that their identifiers have in BiGG, VMH, KEGG or MetaCyc, so a group may be only a fragment of its pathway.

reaction | equation | compartment | EC | gene rule | PMID
rxn02504_c: 2-amino-4-hydroxy-6-(D-erythro-1,2,3-trihydroxypropyl)-7,8-dihydropteridine glycolaldehyde-lyase | Dihydroneopterin <-> Glycolaldehyde + 6-hydroxymethyl dihydropterin | cytosol | 4.1.2.25 | 1598_._177_._peg_._697 | -
rxn02503_c: ATP:2-amino-4-hydroxy-6-hydroxymethyl-7,8-dihydropteridine 6'-pyrophosphotransferase | ATP + 6-hydroxymethyl dihydropterin <-> AMP + H+ + 2-Amino-4-hydroxy-6-hydroxymethyl-7-8-dihydropteridinediphosphate | cytosol | 2.7.6.3 | 1598_._177_._peg_._698 | -
rxn02201_c: 2-amino-4-hydroxy-6-hydroxymethyl-7,8-dihydropteridine-diphosphate:4-aminobenzoate 2-amino-4-hydroxydihydropteridine-6-methenyltransferase | ABEE + 2-Amino-4-hydroxy-6-hydroxymethyl-7-8-dihydropteridinediphosphate -> PPi + H+ + Dihydropteroate | cytosol | 2.5.1.15 | 1598_._177_._peg_._702 | -
rxn02200_c: 2-amino-4-hydroxy-6-hydroxymethyl-7,8-dihydropteridine:4-aminobenzoate 2-amino-4-hydroxydihydropteridine-6-methenyltransferase | ABEE + 6-hydroxymethyl dihydropterin <-> H2O + Dihydropteroate | cytosol | 2.5.1.15 | 1598_._177_._peg_._702 | -
rxn01603_c: 7,8-dihydropteroate:L-glutamate ligase (ADP-forming) | ATP + L-Glutamate + Dihydropteroate -> ADP + Phosphate + H+ + Dihydrofolate | cytosol | 6.3.2.12, 6.3.2.17 | (1598_._177_._peg_._1135 or 1598_._177_._peg_._700) and (1598_._177_._peg_._1135 or 1598_._177_._peg_._700) | -
rxn00302_c: GTP 8,9-hydrolase | H2O + GTP -> Formamidopyrimidine nucleoside triphosphate | cytosol | 3.5.4.16 | 1598_._177_._peg_._699 | -
rxn03419_c: formamidopyrimidine nucleoside triphosphate amidohydrolase | H2O + Formamidopyrimidine nucleoside triphosphate <-> Formate + H+ + 2,5-Diaminopyrimidine nucleoside triphosphate | cytosol | 3.5.4.16 | 1598_._177_._peg_._699 | -
rxn03421_c: 2,5-Diaminopyrimidine nucleoside triphosphate mutase | 2,5-Diaminopyrimidine nucleoside triphosphate <-> 2,5-Diamino-6-(5'-triphosphoryl-3',4'-trihydroxy-2'-oxopentyl)- amino-4-oxopyrimidine | cytosol | 3.5.4.16 | 1598_._177_._peg_._699 | -
rxn03174_c: 2-Amino-4-hydroxy-6-(erythro-1,2,3-trihydroxypropyl) dihydropteridine triphosphate hydrolase | 2,5-Diamino-6-(5'-triphosphoryl-3',4'-trihydroxy-2'-oxopentyl)- amino-4-oxopyrimidine -> H2O + 7,8-Dihydroneopterin 3'-triphosphate | cytosol | 3.5.4.16 | 1598_._177_._peg_._699 | -
rxn00689_c: Tetrahydrofolate:L-glutamate gamma-ligase (ADP-forming) | ATP + L-Glutamate + Tetrahydrofolate -> ADP + Phosphate + H+ + THF-L-glutamate | cytosol | 6.3.2.17 | (1598_._177_._peg_._1135 or 1598_._177_._peg_._700) and (1598_._177_._peg_._1135 or 1598_._177_._peg_._700) | -

Genes: 1598_._177_._peg_._702, 1598_._177_._peg_._697, 1598_._177_._peg_._699, 1598_._177_._peg_._698, 1598_._177_._peg_._1135, 1598_._177_._peg_._700